One carbon pool by folate in Acinetobacter baumannii strain 470.3348
Subsystem of iCN718 strain model 470.3348, a genome-scale metabolic model of Acinetobacter baumannii strain 470.3348. It holds 9 reactions and 7 genes.

- 5,10-Methylenetetrahydrofolate + NADP+ ⇌ 5,10-Methenyltetrahydrofolate + NADPH in the cytosol. Methylenetetrahydrofolate dehydrogenase (NADP) (EC 1.5.1.5), encoded by ABAYE0812.
- H2O + 5,10-Methenyltetrahydrofolate → 10-Formyltetrahydrofolate + H+ in the cytosol. Methenyltetrahydrofolate cyclohydrolase (EC 1.5.1.15, 3.5.4.9), encoded by ABAYE0812.
- H2O + 5,10-Methenyltetrahydrofolate ⇌ 10-Formyltetrahydrofolate in the cytosol. Methenyltetrahydrofolate cyclohydrolase (EC 1.5.1.15, 3.5.4.9), encoded by ABAYE0812.
- 10-Formyltetrahydrofolate + H2O → Formate + H+ + 5,6,7,8-Tetrahydrofolate in the cytosol. Formyltetrahydrofolate deformylase (EC 3.5.1.10), encoded by ABAYE3322.
- 7,8-Dihydrofolate + H+ + NADPH ⇌ NADP+ + 5,6,7,8-Tetrahydrofolate in the cytosol. Dihydrofolate reductase (EC 1.5.1.3), encoded by ABAYE3315 or ABAYE3644.
- 2 H+ + 5,10-Methylenetetrahydrofolate + NADPH → 5-Methyltetrahydrofolate + NADP+ in the cytosol. 5 10 methylenetetrahydrofolatereductase  NADPH (EC 1.5.1.20), encoded by ABAYE1141 or ABAYE1792.
- 2 H+ + 5,10-Methylenetetrahydrofolate + NADH ⇌ 5-Methyltetrahydrofolate + NAD+ in the cytosol. 5,10-methylenetetrahydrofolate reductase (NADH) (EC 1.5.1.20), encoded by ABAYE1141 or ABAYE1792.
- DUMP C9H11N2O8P + 5,10-Methylenetetrahydrofolate → 7,8-Dihydrofolate + DTMP C10H13N2O8P in the cytosol. Thymidylate synthase (EC 2.1.1.45), encoded by ABAYE3314.
- 7,8-Dihydrofolate + H+ + NADH → NAD+ + 5,6,7,8-Tetrahydrofolate in the cytosol. Dihydrofolate reductase (NAD+) (EC 1.5.1.3), encoded by ABAYE3315 or ABAYE3644.